# Tryptophan metabolism - Limnohabitans sp. TEGF004
KEGG pathway limt00380
Organism: Limnohabitans sp. TEGF004 (Prokaryotes > Bacteria > Betaproteobacteria > Limnohabitans)
Genes are placed on KEGG's reference pathway by orthology. The organism may not use every step.
Only part of this genome's gene assignments is listed here.
Class: Metabolism > Amino acid metabolism

[Reactions]
* L-Tryptophan => L-Formylkynurenine. L-Tryptophan + Oxygen <=> L-Formylkynurenine (R00678, EC 1.13.11.11). Catalysed by tryptophan 2,3-dioxygenase: kynA (LTEGF4_26140).
* L-Formylkynurenine => L-Kynurenine. L-Formylkynurenine + H2O <=> Formate + L-Kynurenine (R01959, EC 3.5.1.9). Catalysed by arylformamidase: kynB (LTEGF4_26120).
* 3-Hydroxy-L-kynurenine => 3-Hydroxyanthranilate. 3-Hydroxy-L-kynurenine + H2O <=> 3-Hydroxyanthranilate + L-Alanine (R02668, EC 3.7.1.3). Catalysed by kynureninase: kynU (LTEGF4_26130).
* 3-Hydroxyanthranilate => Cinnavalininate. 2 3-Hydroxyanthranilate + 4 Oxygen <=> Cinnavalininate + 2 Superoxide + 2 Hydrogen peroxide + 2 H+ (R02670, EC 1.11.1.21). Catalysed by catalase-peroxidase: katG (LTEGF4_25150).
* L-Formylkynurenine => Formylanthranilate. L-Formylkynurenine + H2O <=> Formylanthranilate + L-Alanine (R03936, EC 3.7.1.3). Catalysed by kynureninase: kynU.
* Formylanthranilate => Anthranilate. Formylanthranilate + H2O <=> Formate + Anthranilate (R00988, EC 3.5.1.9). Catalysed by arylformamidase: kynB.
* L-Kynurenine => Anthranilate. L-Kynurenine + H2O <=> Anthranilate + L-Alanine (R00987, EC 3.7.1.3). Catalysed by kynureninase: kynU.
* 2-Oxoadipate => Glutaryl-CoA. 2-Oxoadipate + CoA + NAD+ <=> Glutaryl-CoA + CO2 + NADH + H+ (R01933, EC 1.2.1.-). Catalysed by dihydrolipoyl dehydrogenase: lpdA (LTEGF4_10840), odhL (LTEGF4_11190); 2-oxoglutarate dehydrogenase E2 component (dihydrolipoamide succinyltransferase): sucB (LTEGF4_11180).
* Glutaryl-CoA => Crotonoyl-CoA. Glutaryl-CoA + Electron-transferring flavoprotein <=> Crotonoyl-CoA + Reduced electron-transferring flavoprotein + CO2 (R02488, EC 1.3.8.6). Catalysed by glutaryl-CoA dehydrogenase: gcdH_1 (LTEGF4_08520), gcdH_2 (LTEGF4_19000), gcdH_3 (LTEGF4_26110).
* 5-Hydroxy-N-formylkynurenine => 5-Hydroxykynurenine. 5-Hydroxy-N-formylkynurenine + H2O <=> 5-Hydroxykynurenine + Formate (R04911, EC 3.5.1.9). Catalysed by arylformamidase: kynB.
